Cysteine and methionine metabolism in Limosilactobacillus reuteri
Subsystem of Lreu_ra_ke (Lactobacillus_reuteri_MM41A_GEM), a genome-scale metabolic model of Limosilactobacillus reuteri. It holds 23 reactions and 20 genes.

1. ATP:L-methionine S-adenosyltransferase
   Orthophosphate + Diphosphate + S-Adenosyl-L-methionine <-> H2O + ATP + L-Methionine  (unknownCompartment1)
   Genes: MBLCLPDI_01433
   Note: Included by getKEGGModelFromOrganism (using HMMs)

2. S-Adenosyl-L-methionine:L-homocysteine S-methyltransferase
   S-Adenosyl-L-methionine + L-Homocysteine <-> S-Adenosyl-L-homocysteine + L-Methionine  (unknownCompartment1)
   Genes: MBLCLPDI_01170
   Note: Included by getKEGGModelFromOrganism (using HMMs)

3. S-Adenosyl-L-homocysteine homocysteinylribohydrolase
   H2O + S-Adenosyl-L-homocysteine <-> Adenine + S-Ribosyl-L-homocysteine  (unknownCompartment1)
   Genes: MBLCLPDI_00684
   Note: Included by getKEGGModelFromOrganism (using HMMs)

4. methylthioadenosine methylthioribohydrolase
   H2O + 5'-Methylthioadenosine <-> Adenine + 5-Methylthio-D-ribose  (unknownCompartment1)
   Genes: MBLCLPDI_00684
   Note: Included by getKEGGModelFromOrganism (using HMMs)

5. S-(5-deoxy-D-ribos-5-yl)-L-homocysteine homocysteine-lyase [(4S)-4,5-dihydroxypentan-2,3-dione-forming]
   S-Ribosyl-L-homocysteine <-> L-Homocysteine + (S)-4,5-Dihydroxypentane-2,3-dione  (unknownCompartment1)
   Genes: MBLCLPDI_01744
   Note: Included by getKEGGModelFromOrganism (using HMMs)

6. L-cystathionine L-homocysteine-lyase (deaminating; pyruvate-forming)
   H2O + L-Cystathionine <-> Ammonia + Pyruvate + L-Homocysteine  (unknownCompartment1)
   Genes: MBLCLPDI_00320 or MBLCLPDI_02078
   Note: Included by getKEGGModelFromOrganism (using HMMs)

7. L-cysteine hydrogen-sulfide-lyase (deaminating; pyruvate-forming)
   H2O + L-Cysteine <-> Ammonia + Pyruvate + Hydrogen sulfide  (unknownCompartment1)
   Genes: MBLCLPDI_00320 or MBLCLPDI_02078
   Note: Included by getKEGGModelFromOrganism (using HMMs)

8. O3-acetyl-L-serine:hydrogen-sulfide 2-amino-2-carboxyethyltransferase;
   Hydrogen sulfide + O-Acetyl-L-serine <-> Acetate + L-Cysteine  (unknownCompartment1)
   Genes: MBLCLPDI_01948
   Note: Included by getKEGGModelFromOrganism (using HMMs)

9. O3-acetyl-L-serine:L-homocysteine S-(2-amino-2-carboxyethyl)transferase
   L-Homocysteine + O-Acetyl-L-serine <-> Acetate + L-Cystathionine  (unknownCompartment1)
   Genes: MBLCLPDI_01711
   Note: Included by getKEGGModelFromOrganism (using HMMs)

10. L-cystathionine cysteine-lyase (deaminating; 2-oxobutanoate-forming)
   H2O + L-Cystathionine <-> Ammonia + L-Cysteine + 2-Oxobutanoate  (unknownCompartment1)
   Genes: MBLCLPDI_00320
   Note: Included by getKEGGModelFromOrganism (using HMMs)

11. L-cysteine:2-oxoglutarate aminotransferase
   2-Oxoglutarate + L-Cysteine <-> Glutamate + Mercaptopyruvate  (unknownCompartment1)
   Genes: MBLCLPDI_01534
   Note: Included by getKEGGModelFromOrganism (using HMMs)

12. 3-Mercaptolactate:NAD+ oxidoreductase
   NADH + H+ + Mercaptopyruvate -> NAD+ + 3-Mercaptolactate  (unknownCompartment1)
   Genes: MBLCLPDI_00803 or MBLCLPDI_00993 or MBLCLPDI_01407 or MBLCLPDI_00210 or MBLCLPDI_02068
   Note: Included by getKEGGModelFromOrganism (using HMMs)

13. L-serine hydro-lyase (adding homocysteine; L-cystathionine-forming)
   L-Serine + L-Homocysteine <-> H2O + L-Cystathionine  (unknownCompartment1)
   Genes: MBLCLPDI_01948
   Note: Included by getKEGGModelFromOrganism (using HMMs)

14. 2-keto-4-methylthiobutyrate transamination
   L-Glutamate + 4-Methylthio-2-oxobutanoic acid <-> 2-Oxoglutarate + L-Methionine  (unknownCompartment1)
   Genes: MBLCLPDI_00378
   Note: Included by getKEGGModelFromOrganism (using HMMs)

15. L-cysteate:2-oxoglutarate aminotransferase
   2-Oxoglutarate + L-Cysteate <-> L-Glutamate + 3-Sulfopyruvate  (unknownCompartment1)
   Genes: MBLCLPDI_01534
   Note: Included by getKEGGModelFromOrganism (using HMMs)

16. 3-sulfino-L-alanine:2-oxoglutarate aminotransferase
   2-Oxoglutarate + 3-Sulfino-L-alanine <-> L-Glutamate + 3-Sulfinylpyruvate  (unknownCompartment1)
   Genes: MBLCLPDI_01534
   Note: Included by getKEGGModelFromOrganism (using HMMs)

17. (2R)-3-sulfolactate:NAD+ oxidoreductase
   NAD+ + (2R)-3-Sulfolactate <-> NADH + H+ + 3-Sulfopyruvate  (unknownCompartment1)
   Genes: MBLCLPDI_01407 or MBLCLPDI_02068 or MBLCLPDI_00802
   Note: Included by getKEGGModelFromOrganism (using HMMs)

18. ATP:L-aspartate 4-phosphotransferase
   ATP + L-Aspartate <-> ADP + 4-Phospho-L-aspartate  (unknownCompartment1)
   Genes: MBLCLPDI_00693
   Note: Included by getKEGGModelFromOrganism (using HMMs)

19. L-Aspartate-4-semialdehyde:NADP+ oxidoreductase (phosphorylating)
   NADP+ + Orthophosphate + L-Aspartate 4-semialdehyde <-> NADPH + H+ + 4-Phospho-L-aspartate  (unknownCompartment1)
   Genes: MBLCLPDI_00700
   Note: Included by getKEGGModelFromOrganism (using HMMs)

20. Acetyl-CoA:L-homoserine O-acetyltransferase
   Acetyl-CoA + L-Homoserine <-> CoA + O-Acetyl-L-homoserine  (unknownCompartment1)
   Genes: MBLCLPDI_01947
   Note: Included by getKEGGModelFromOrganism (using HMMs)

21. Succinyl-CoA:L-homoserine O-succinyltransferase
   Succinyl-CoA + L-Homoserine <-> CoA + O-Succinyl-L-homoserine  (unknownCompartment1)
   Genes: MBLCLPDI_01947
   Note: Included by getKEGGModelFromOrganism (using HMMs)

22. L-cystine thiocysteine-lyase (deaminating; pyruvate-forming)
   H2O + L-Cystine -> Ammonia + Pyruvate + Thiocysteine  (unknownCompartment1)
   Genes: MBLCLPDI_00320 or MBLCLPDI_02078
   Note: Included by getKEGGModelFromOrganism (using HMMs)

23. L-serine hydro-lyase
   L-Serine -> H2O + Dehydroalanine  (unknownCompartment1)
   Genes: MBLCLPDI_01200
   Note: Included by getKEGGModelFromOrganism (using HMMs). Incomplete reaction